A KEGG organism pathway
Organism: Legionella pneumophila Lens (serogroup 1) (Prokaryotes > Bacteria > other Gammaproteobacteria > Legionella)
Projected from a reference pathway through KEGG orthologs, so not all of it need apply to this organism.

Reaction sequence 1
(1) D-Fructose 6-phosphate => D-Glucosamine 6-phosphate. L-Glutamine + D-Fructose 6-phosphate <=> L-Glutamate + D-Glucosamine 6-phosphate (R00768, EC 2.6.1.16). Catalysed by glutamine---fructose-6-phosphate transaminase (isomerizing): glmS (lpl2748).
(2) D-Glucosamine 6-phosphate => alpha-D-Glucosamine 1-phosphate. alpha-D-Glucosamine 1-phosphate <=> D-Glucosamine 6-phosphate (R02060, EC 5.4.2.10). Catalysed by phosphoglucosamine mutase: msrA (lpl2709).
(3) alpha-D-Glucosamine 1-phosphate => N-Acetyl-alpha-D-glucosamine 1-phosphate. Acetyl-CoA + alpha-D-Glucosamine 1-phosphate <=> CoA + N-Acetyl-alpha-D-glucosamine 1-phosphate (R05332, EC 2.3.1.157). Catalysed by bifunctional UDP-N-acetylglucosamine pyrophosphorylase / glucosamine-1-phosphate N-acetyltransferase: glmU (lpl2788).
(4) N-Acetyl-alpha-D-glucosamine 1-phosphate => UDP-N-acetyl-alpha-D-glucosamine. UTP + N-Acetyl-alpha-D-glucosamine 1-phosphate <=> Diphosphate + UDP-N-acetyl-alpha-D-glucosamine (R00416, EC 2.7.7.23). Catalysed by bifunctional UDP-N-acetylglucosamine pyrophosphorylase / glucosamine-1-phosphate N-acetyltransferase: glmU.
(5) UDP-N-acetyl-alpha-D-glucosamine => UDP-N-acetyl-3-(1-carboxyvinyl)-D-glucosamine. Phosphoenolpyruvate + UDP-N-acetyl-alpha-D-glucosamine <=> UDP-N-acetyl-3-(1-carboxyvinyl)-D-glucosamine + Orthophosphate (R00660, EC 2.5.1.7). Catalysed by UDP-N-acetylglucosamine 1-carboxyvinyltransferase: lpl0612, murA (lpl0878).
(6) UDP-N-acetyl-3-(1-carboxyvinyl)-D-glucosamine => UDP-N-acetylmuramate. UDP-N-acetylmuramate + NAD+ <=> UDP-N-acetyl-3-(1-carboxyvinyl)-D-glucosamine + NADH + H+ (R03191, EC 1.3.1.98). Catalysed by UDP-N-acetylmuramate dehydrogenase: murB (lpl2536). Alternatively: UDP-N-acetylmuramate + NADP+ <=> UDP-N-acetyl-3-(1-carboxyvinyl)-D-glucosamine + NADPH + H+ (R03192, EC 1.3.1.98). Catalysed by UDP-N-acetylmuramate dehydrogenase: murB.

Reaction sequence 2
(1) D-Ribulose 5-phosphate => D-Arabinose 5-phosphate. D-Arabinose 5-phosphate <=> D-Ribulose 5-phosphate (R01530, EC 5.3.1.13). Catalysed by arabinose-5-phosphate isomerase: kdsD (lpl0871).
(2) D-Arabinose 5-phosphate => 3-Deoxy-D-manno-octulosonate 8-phosphate. 3-Deoxy-D-manno-octulosonate 8-phosphate + Orthophosphate <=> Phosphoenolpyruvate + D-Arabinose 5-phosphate + H2O (R03254, EC 2.5.1.55). Catalysed by 2-dehydro-3-deoxyphosphooctonate aldolase (KDO 8-P synthase): kdsA (lpl1191).
(3) 3-Deoxy-D-manno-octulosonate 8-phosphate => 3-Deoxy-D-manno-octulosonate. 3-Deoxy-D-manno-octulosonate 8-phosphate + H2O <=> 3-Deoxy-D-manno-octulosonate + Orthophosphate (R03350, EC 3.1.3.45). Catalysed by 3-deoxy-D-manno-octulosonate 8-phosphate phosphatase (KDO 8-P phosphatase): lpl0870.
(4) 3-Deoxy-D-manno-octulosonate => CMP-3-deoxy-D-manno-octulosonate. CTP + 3-Deoxy-D-manno-octulosonate <=> Diphosphate + CMP-3-deoxy-D-manno-octulosonate (R03351, EC 2.7.7.38). Catalysed by 3-deoxy-manno-octulosonate cytidylyltransferase (CMP-KDO synthetase): kdsB (lpl1883).

Reaction sequence 3
(1) D-Glucose 1-phosphate => dTDP-glucose. dTTP + D-Glucose 1-phosphate <=> Diphosphate + dTDP-glucose (R02328, EC 2.7.7.24). Catalysed by glucose-1-phosphate thymidylyltransferase: rmlA (lpl0797).
(2) dTDP-glucose => dTDP-4-oxo-6-deoxy-D-glucose. dTDP-glucose <=> dTDP-4-oxo-6-deoxy-D-glucose + H2O (R06513, EC 4.2.1.46). Catalysed by dTDP-glucose 4,6-dehydratase: rmlB (lpl0795).
(3) dTDP-4-oxo-6-deoxy-D-glucose <=> dTDP-4-dehydro-beta-L-rhamnose (R06514, EC 5.1.3.13). Catalysed by dTDP-4-dehydrorhamnose 3,5-epimerase: rmlC (lpl0793).
(4) dTDP-4-dehydro-beta-L-rhamnose => dTDP-L-rhamnose. dTDP-L-rhamnose + NADP+ <=> dTDP-4-dehydro-beta-L-rhamnose + NADPH + H+ (R02777, EC 1.1.1.133). Catalysed by dTDP-4-dehydrorhamnose reductase: rmlD (lpl0794).

Reaction sequence 4
(1) UDP-N,N'-diacetylbacillosamine => 2,4-Diacetamido-2,4,6-trideoxy-D-mannopyranose. UDP-N,N'-diacetylbacillosamine + H2O <=> UDP + 2,4-Diacetamido-2,4,6-trideoxy-D-mannopyranose (R10187, EC 3.2.1.184). Catalysed by GDP/UDP-N,N'-diacetylbacillosamine 2-epimerase (hydrolysing): neuC (lpl0790).
(2) 2,4-Diacetamido-2,4,6-trideoxy-D-mannopyranose => N,N'-Diacetyllegionaminate. 2,4-Diacetamido-2,4,6-trideoxy-D-mannopyranose + Phosphoenolpyruvate + H2O <=> N,N'-Diacetyllegionaminate + Orthophosphate (R10304, EC 2.5.1.101). Catalysed by N,N'-diacetyllegionaminate synthase: neuB (lpl0789).
(3) N,N'-Diacetyllegionaminate => CMP-N,N'-diacetyllegionaminate. CTP + N,N'-Diacetyllegionaminate <=> CMP-N,N'-diacetyllegionaminate + Diphosphate (R10182, EC 2.7.7.82). Catalysed by CMP-N,N'-diacetyllegionaminic acid synthase: neuA (lpl0788).

Reaction sequence 5
(1) D-Fructose 6-phosphate <=> D-Mannose 6-phosphate. D-Mannose 6-phosphate <=> D-Fructose 6-phosphate (R00772, EC 5.3.1.8). Catalysed by mannose-1-phosphate guanylyltransferase / mannose-6-phosphate isomerase: lpl2800.
(2) D-Mannose 6-phosphate <=> D-Mannose 1-phosphate (R01818, EC 5.4.2.8). Catalysed by phosphomannomutase: algC (lpl2406).
(3) D-Mannose 1-phosphate => GDP-mannose. GTP + D-Mannose 1-phosphate <=> Diphosphate + GDP-mannose (R00885, EC 2.7.7.13). Catalysed by mannose-1-phosphate guanylyltransferase / mannose-6-phosphate isomerase: lpl2800.

Reaction sequence 6 (genes listed for only part of it)
(1) 1,6-Anhydro-N-acetyl-beta-muramate => N-Acetylmuramic acid 6-phosphate. ATP + 1,6-Anhydro-N-acetyl-beta-muramate + H2O <=> ADP + N-Acetylmuramic acid 6-phosphate (R12755, EC 2.7.1.170). Catalysed by anhydro-N-acetylmuramic acid kinase: lpl1354.
(2) N-Acetylmuramic acid 6-phosphate => N-Acetylmuramate. Reaction R11785. No gene is listed for this step.
(3) N-Acetylmuramate => N-Acetylmuramic acid alpha-1-phosphate. N-Acetylmuramate + ATP <=> N-Acetylmuramic acid alpha-1-phosphate + ADP (R11024, EC 2.7.1.221). Catalysed by N-acetylmuramate 1-kinase: lpl0349.
(4) N-Acetylmuramic acid alpha-1-phosphate => UDP-N-acetylmuramate. N-Acetylmuramic acid alpha-1-phosphate + UTP <=> UDP-N-acetylmuramate + Diphosphate (R11025, EC 2.7.7.99). Catalysed by N-acetyl-alpha-D-muramate 1-phosphate uridylyltransferase: lpl0348.

Reaction sequence 7 (genes listed for only part of it)
(1) alpha-D-Glucose => alpha-D-Glucose 6-phosphate. ATP + alpha-D-Glucose <=> ADP + alpha-D-Glucose 6-phosphate (R01786, EC 2.7.1.2). Catalysed by glucokinase: glk (lpl0462).
(2) alpha-D-Glucose 6-phosphate => D-Glucose 1-phosphate. D-Glucose 1-phosphate <=> alpha-D-Glucose 6-phosphate (R00959, EC 5.4.2.2). Catalysed by phosphomannomutase / phosphoglucomutase: algC.
(3) D-Glucose 1-phosphate => UDP-glucose. Reaction R00289. No gene is listed for this step.

Reaction sequence 8 (genes listed for only part of it)
(1) Sedoheptulose 7-phosphate <=> D-glycero-alpha-D-manno-Heptose 7-phosphate (R09769, EC 5.3.1.28). Catalysed by D-sedoheptulose 7-phosphate isomerase: lpl2921.
(2) D-glycero-alpha-D-manno-Heptose 7-phosphate => D-glycero-alpha-D-manno-Heptose 1,7-bisphosphate. Reaction R09770. No gene is listed for this step.
(3) D-glycero-alpha-D-manno-Heptose 1,7-bisphosphate => D-glycero-alpha-D-manno-Heptose 1-phosphate. D-glycero-alpha-D-manno-Heptose 1,7-bisphosphate + H2O <=> D-glycero-alpha-D-manno-Heptose 1-phosphate + Orthophosphate (R09771, EC 3.1.3.83). Catalysed by D-glycero-D-manno-heptose 1,7-bisphosphate phosphatase: lpl1803.
(4) D-glycero-alpha-D-manno-Heptose 1-phosphate => GDP-D-glycero-alpha-D-manno-heptose. Reaction R09772. No gene is listed for this step.

Further reactions
  Sedoheptulose 7-phosphate <=> D-glycero-beta-D-manno-Heptose 7-phosphate (R05645, EC 5.3.1.28). Catalysed by D-sedoheptulose 7-phosphate isomerase: lpl2921.
  D-glycero-beta-D-manno-Heptose 1,7-bisphosphate => D-glycero-beta-D-manno-Heptose 1-phosphate. D-glycero-beta-D-manno-Heptose 1,7-bisphosphate + H2O <=> D-glycero-beta-D-manno-Heptose 1-phosphate + Orthophosphate (R05647, EC 3.1.3.82). Catalysed by D-glycero-D-manno-heptose 1,7-bisphosphate phosphatase: lpl1803.
  CDP-4-dehydro-6-deoxy-D-glucose => CDP-4-dehydro-3,6-dideoxy-D-glucose. CDP-4-dehydro-3,6-dideoxy-D-glucose + NAD+ + H2O <=> CDP-4-dehydro-6-deoxy-D-glucose + NADH + H+ (R03391, EC 1.17.1.1). Catalysed by CDP-4-dehydro-6-deoxyglucose reductase, E3: lpl2861.
  CDP-4-dehydro-6-deoxy-D-glucose => CDP-4-dehydro-3,6-dideoxy-D-glucose. CDP-4-dehydro-3,6-dideoxy-D-glucose + NADP+ + H2O <=> CDP-4-dehydro-6-deoxy-D-glucose + NADPH + H+ (R03392, EC 1.17.1.1). Catalysed by CDP-4-dehydro-6-deoxyglucose reductase, E3: lpl2861.
  UDP-2-acetamido-2-deoxy-alpha-D-ribo-hex-3-uluronate => UDP-2-acetamido-3-amino-2,3-dideoxy-alpha-D-glucuronate. UDP-2-acetamido-2-deoxy-alpha-D-ribo-hex-3-uluronate + L-Glutamate <=> UDP-2-acetamido-3-amino-2,3-dideoxy-alpha-D-glucuronate + 2-Oxoglutarate (R10141, EC 2.6.1.98). Catalysed by UDP-2-acetamido-2-deoxy-ribo-hexuluronate aminotransferase: lpl1375.
  alpha-D-Glucose 6-phosphate <=> D-Fructose 6-phosphate (R13199, EC 5.3.1.9). Catalysed by glucose-6-phosphate isomerase: gpi (lpl0796).
  N-Acetyl-D-glucosamine => N-Acetyl-alpha-D-glucosamine 1-phosphate. N-Acetyl-D-glucosamine + ATP <=> N-Acetyl-alpha-D-glucosamine 1-phosphate + ADP (R08968, EC 2.7.1.162, 2.7.1.-). Catalysed by N-acetylmuramate 1-kinase: lpl0349.

This pathway is Biosynthesis of nucleotide sugars - Legionella pneumophila Lens (serogroup 1).
KEGG pathway lpf01250
Class: Pathway map

Modules complete in this genome
  CMP-KDO biosynthesis, ribulose-5P => CMP-KDO (M00063)
  dTDP-L-Rha biosynthesis, Glc-1P => dTDP-L-Rha (M00793)
  UDP-GlcNAc biosynthesis, prokaryotes, Fru-6P => UDP-GlcNAc (M00909)
  UDP-MurNAc biosynthesis, Fru-6P => UDP-MurNAc (M00995)
  CMP-Leg5Ac7Ac biosynthesis, UDP-BacNAc4NAc => CMP-Leg5Ac7Ac (M01011)
  GDP-Man biosynthesis, Fru-6P => GDP-Man (M01000)
